One subsystem of 462367.0 (lanl/friendlyNets), a genome-scale metabolic model of Flavisolibacter ginsengisoli: 3 reactions and 3 genes.
The model file names no subsystems; reactions are grouped by the subsystem or pathway that their identifiers have in BiGG, VMH, KEGG or MetaCyc, so a group may be only a fragment of its pathway.

1. UDP-N-acetylmuramate:L-alanine ligase (ADP-forming), EC 6.3.2.8
   UDP-MurNAc + ATP + L-Alanine -> UDP-N-acetylmuramoyl-L-alanine + ADP + Phosphate + H+  (cytosol)
   Genes: SHF57850.1

2. UDP-N-acetylmuramoyl-L-alanine:D-glutamate ligase(ADP-forming), EC 6.3.2.9
   D-Glutamate + ATP + UDP-N-acetylmuramoyl-L-alanine -> ADP + Phosphate + H+ + UDP-N-acetylmuramoyl-L-alanyl-D-glutamate  (cytosol)
   Genes: SHF57767.1

3. glutamate racemase, EC 5.1.1.3
   L-Glutamate <-> D-Glutamate  (cytosol)
   Genes: SHF77325.1

Genes: SHF57850.1, SHF57767.1, SHF77325.1

Subsystem: D-Glutamine and D-glutamate metabolism